One subsystem of ReBMGlcn (HelgeMonsson/MasterThesis), a genome-scale metabolic model of Escherichia coli str. K-12 substr. MG1655: 23 reactions and 36 genes.
The model file names no subsystems; reactions are grouped by the subsystem or pathway that their identifiers have in BiGG, VMH, KEGG or MetaCyc, so a group may be only a fragment of its pathway.

1. Enolase, EC 4.2.1.11
   D-Glycerate 2-phosphate <=> H2O + Phosphoenolpyruvate  (cytosol)
   Genes: eno [b2779]

2. Pyruvate kinase, EC 2.7.1.40
   ADP + H+ + Phosphoenolpyruvate => ATP + Pyruvate  (cytosol)
   Genes: pykA [b1854] or pykF [b1676]

3. Pyruvate dehydrogenase, EC 1.2.1, 1.2.1.51, 1.2.4.1
   CoA + NAD+ + Pyruvate => Acetyl-CoA + CO2 + NADH  (cytosol)
   Genes: aceF [b0115] and lpd [b0116] and aceE [b0114]

4. Phosphoenolpyruvate synthase, EC 2.7.9.2
   ATP + H2O + Pyruvate => AMP + 2 H+ + Phosphoenolpyruvate + Phosphate  (cytosol)
   Genes: ppsA [b1702]

5. Glucose-1-phosphatase, EC 3.1.3.10
   D-Glucose 1-phosphate + H2O => D-Glucose + Phosphate  (periplasm)
   Genes: agp [b1002] or phoA [b0383]

6. Phosphoglycerate mutase, EC 5.4.2.1, 5.4.2.11, 5.4.2.12
   D-Glycerate 2-phosphate <=> 3-Phospho-D-glycerate  (cytosol)
   Genes: gpmA [b0755] or gpmM [b3612]

7. Phosphoglycerate kinase, EC 2.7.2.3
   3-Phospho-D-glycerate + ATP <=> 3-Phospho-D-glyceroyl phosphate + ADP  (cytosol)
   Genes: pgk [b2926]

8. Glyceraldehyde-3-phosphate dehydrogenase, EC 1.2.1.12, 1.2.1.59
   Glyceraldehyde 3-phosphate + NAD+ + Phosphate <=> 3-Phospho-D-glyceroyl phosphate + H+ + NADH  (cytosol)
   Genes: gapA [b1779]

9. Fructose 6-phosphate aldolase, EC 4.1.2
   D-Fructose 6-phosphate <=> Dihydroxyacetone + Glyceraldehyde 3-phosphate  (cytosol)
   Genes: fsaA [b0825] or fsaB [b3946]

10. Fructose-bisphosphate aldolase, EC 4.1.2.13
   D-Fructose 1,6-bisphosphate <=> Dihydroxyacetone phosphate + Glyceraldehyde 3-phosphate  (cytosol)
   Genes: fbaA [b2925] or fbaB [b2097]

11. Triose-phosphate isomerase, EC 5.3.1.1
   Dihydroxyacetone phosphate <=> Glyceraldehyde 3-phosphate  (cytosol)
   Genes: tpiA [b3919]

12. Fructose-bisphosphatase, EC 3.1.3.11
   D-Fructose 1,6-bisphosphate + H2O => D-Fructose 6-phosphate + Phosphate  (cytosol)
   Genes: fbp [b4232] or glpX [b3925] or yggF [b2930] or yidA [b3697]

13. Phosphofructokinase, EC 2.7.1.11
   ATP + D-Fructose 6-phosphate => ADP + D-Fructose 1,6-bisphosphate + H+  (cytosol)
   Genes: pfkA [b3916] or pfkB [b1723]

14. Glucose-6-phosphate isomerase, EC 5.3.1.9
   D-Glucose 6-phosphate <=> D-Fructose 6-phosphate  (cytosol)
   Genes: pgi [b4025]

15. Glucose-1-phosphatase, EC 3.1.3.10
   D-Glucose 1-phosphate + H2O => D-Glucose + Phosphate  (cytosol)
   Genes: hxpA [b2293] or yihX [b3885] or yidA [b3697]

16. Hexokinase (D-glucose:ATP), EC 2.7.1.1, 2.7.1.2
   ATP + D-Glucose => ADP + D-Glucose 6-phosphate + H+  (cytosol)
   Genes: glk [b2388]

17. Glucose-6-phosphate phosphatase, EC 3.1.3.58, 3.1.3.9
   D-Glucose 6-phosphate + H2O => D-Glucose + Phosphate  (cytosol)
   Genes: ybiV [b0822] or yigL [b3826] or hxpA [b2293]

18. 1,4-alpha-glucan branching enzyme (glycogen -> bglycogen), EC 2.4.1.18
   Glycogen => Branching glycogen  (cytosol)
   Genes: glgB [b3432]

19. Glycogen phosphorylase, EC 2.4.1.1
   Branching glycogen + Phosphate => D-Glucose 1-phosphate  (cytosol)
   Genes: malP [b3417] or glgP [b3428]

20. Glucose-1-phosphate adenylyltransferase, EC 2.7.7.27
   ATP + D-Glucose 1-phosphate + H+ => ADPglucose + Diphosphate  (cytosol)
   Genes: glgC [b3430]

21. Glycogen synthase (ADPGlc), EC 2.4.1.21
   ADPglucose => ADP + Glycogen + H+  (cytosol)
   Genes: glgA [b3429]

22. Glycogen phosphorylase
   Glycogen + Phosphate => D-Glucose 1-phosphate  (cytosol)
   Genes: glgP [b3428] or malP [b3417]

23. Glycogen debranching enzyme (bglycogen -> glycogen), EC 2.4.1.18
   Branching glycogen => Glycogen  (cytosol)
   Genes: glgX [b3431]

Subsystem: Glycolysis / Gluconeogenesis